# Cardiolipin Biosynthesis CL(a-13:0/i-16:0/i-16:0/a-13:0) (SMP0046725, PW047631)

Organism: Homo sapiens
Category: Disease

## Summary
Cardiolipin (CL) is an important component of the inner mitochondrial membrane where it constitutes about 20% of the total lipid composition. It is essential for the optimal function of numerous enzymes that are involved in mitochondrial energy metabolism. (Wikipedia) Cardiolipin biosynthesis occurs mainly in the mitochondria, but there also exists an alternative synthesis route for CDP-diacylglycerol that takes place in the endoplasmic reticulum. This second route may supplement this pathway. All membrane-localized enzymes are coloured dark green in the image. First, dihydroxyacetone phosphate (or glycerone phosphate) from glycolysis is used by the cytosolic enzyme glycerol-3-phosphate dehydrogenase [NAD(+)] to synthesize sn-glycerol 3-phosphate. Second, the mitochondrial outer membrane enzyme glycerol-3-phosphate acyltransferase esterifies an acyl-group to the sn-1 position of sn-glycerol 3-phosphate to form 1-acyl-sn-glycerol 3-phosphate (lysophosphatidic acid or LPA). Third, the enzyme 1-acyl-sn-glycerol-3-phosphate acyltransferase converts LPA into phosphatidic acid (PA or 1,2-diacyl-sn-glycerol 3-phosphate) by esterifying an acyl-group to the sn-2 position of the glycerol backbone. PA is then transferred to the inner mitochondrial membrane to continue cardiolipin synthesis. Fourth, magnesium-dependent phosphatidate cytidylyltransferase catalyzes the conversion of PA into CDP-diacylglycerol. Fifth, CDP-diacylglycerol--glycerol-3-phosphate 3-phosphatidyltransferase synthesizes phosphatidylglycerophosphate (PGP). Sixth, phosphatidylglycerophosphatase and protein-tyrosine phosphatase dephosphorylates PGP to form phosphatidylglycerol (PG). Last, cardiolipin synthase catalyzes the synthesis of cardiolipin by transferring a phosphatidyl group from a second CDP-diacylglycerol to PG. It requires a divalent metal cation cofactor. Newly synthesized cardiolipins undergo remodeling, a process carried out by the enzyme tafazzin. A mutated tafazzin gene disrupts this post-synthetic remodeling and causes Barth syndrome (BTHS), an X-linked human disease (PMID: 16973164). BTHS patients seem to lack acyl specificity and consequently, many potential cardiolipin species can exist (PMID: 16226238).

## Proteins
Phosphatidate cytidylyltransferase 2 (CDS2, O95674); Cardiolipin synthase (CRLS1, Q9UJA2); CDP-diacylglycerol--glycerol-3-phosphate 3-phosphatidyltransferase, mitochondrial (PGS1, Q32NB8); Glycerol-3-phosphate acyltransferase 1, mitochondrial (GPAM, Q9HCL2); Glycerol-3-phosphate dehydrogenase [NAD(+)], cytoplasmic (GPD1, P21695); Phosphatidylglycerophosphatase and protein-tyrosine phosphatase 1 (PTPMT1, Q8WUK0); 1-acyl-sn-glycerol-3-phosphate acyltransferase epsilon (AGPAT5, Q9NUQ2)

## Metabolites
Anteisotridecanoyl-CoA; CDP-DG(a-13:0/i-16:0); CDP-DG(i-16:0/a-13:0); CL(a-13:0/i-16:0/i-16:0/a-13:0); Coenzyme A; Cytidine monophosphate; Cytidine triphosphate; Dihydroxyacetone phosphate; Glycerol 3-phosphate; Hydrogen Ion; Isohexadecanoyl-CoA; LPA(a-13:0/0:0); NAD; NADH; PA(a-13:0/i-16:0); PG(a-13:0/i-16:0); PGP(a-13:0/i-16:0); Phosphate; Pyrophosphate; Water

## Reactions
1. NADH + Dihydroxyacetone phosphate + Hydrogen Ion => NAD + Glycerol 3-phosphate; catalyst: Glycerol-3-phosphate dehydrogenase [NAD(+)], cytoplasmic (GPD1)
2. Anteisotridecanoyl-CoA + Glycerol 3-phosphate => Coenzyme A + LPA(a-13:0/0:0); catalyst: Glycerol-3-phosphate acyltransferase 1, mitochondrial (GPAM)
3. Isohexadecanoyl-CoA + LPA(a-13:0/0:0) => Coenzyme A + PA(a-13:0/i-16:0); catalyst: 1-acyl-sn-glycerol-3-phosphate acyltransferase epsilon (AGPAT5)
4. Cytidine triphosphate + PA(a-13:0/i-16:0) => CDP-DG(a-13:0/i-16:0) + Pyrophosphate; catalyst: Phosphatidate cytidylyltransferase 2 (CDS2); EC 2.7.7.41
5. CDP-DG(a-13:0/i-16:0) + Glycerol 3-phosphate => Cytidine monophosphate + PGP(a-13:0/i-16:0); catalyst: CDP-diacylglycerol--glycerol-3-phosphate 3-phosphatidyltransferase, mitochondrial (PGS1); EC 2.7.8.5
6. Water + PGP(a-13:0/i-16:0) => Phosphate + PG(a-13:0/i-16:0); catalyst: Phosphatidylglycerophosphatase and protein-tyrosine phosphatase 1 (PTPMT1)
7. CDP-DG(i-16:0/a-13:0) + PG(a-13:0/i-16:0) => Cytidine monophosphate + CL(a-13:0/i-16:0/i-16:0/a-13:0); catalyst: Cardiolipin synthase (CRLS1)

## Linked pathways
Glycolysis via Dihydroxyacetone phosphate

## References
PMID 16678169, PMID 21173190, PMID 22409430, PMID 18238778, PMID 16460752, PMID 24549054, PMID 7772607, PMID 14702039, PMID 17974005